Pathway: Biosynthesis of cofactors - Mycobacterium tuberculosis EAI5 (part 1 of 2)
KEGG pathway mtx01240
Organism: Mycobacterium tuberculosis EAI5 (Prokaryotes > Bacteria > Actinomycetota > Mycobacterium)
Genes are placed on KEGG's reference pathway by orthology. The organism may not use every step.
Class: Pathway map

Cobalamin biosynthesis, cobyrinate a,c-diamide => cobalamin (module M00122, complete in this genome)
(1) Cob(II)yrinate a,c diamide => Adenosyl cobyrinate a,c diamide. 2 ATP + 2 Cob(II)yrinate a,c diamide + [Reduced NADPH---hemoprotein reductase] <=> 2 Triphosphate + 2 Adenosyl cobyrinate a,c diamide + [Oxidized NADPH---hemoprotein reductase] (R12184, EC 2.5.1.17). Catalysed by cob(I)alamin adenosyltransferase: M943_06880; cob(I)alamin adenosyltransferase: M943_14705.
(2) Adenosyl cobyrinate a,c diamide => Adenosyl cobyrinate hexaamide. Adenosyl cobyrinate a,c diamide + 4 L-Glutamine + 4 ATP + 4 H2O <=> Adenosyl cobyrinate hexaamide + 4 L-Glutamate + 4 Orthophosphate + 4 ADP (R05225, EC 6.3.5.10). Catalysed by adenosylcobyric acid synthase: M943_01355.
(3) Adenosyl cobyrinate hexaamide => Adenosyl cobinamide. ATP + Adenosyl cobyrinate hexaamide + (R)-1-Aminopropan-2-ol <=> ADP + Orthophosphate + Adenosyl cobinamide (R07302, EC 6.3.1.10). Catalysed by adenosylcobinamide-phosphate synthase: M943_11575.
(4) Adenosyl cobinamide => Adenosyl cobinamide phosphate. Adenosyl cobinamide + ATP <=> Adenosyl cobinamide phosphate + ADP (R05221, EC 2.7.1.156). Catalysed by adenosylcobinamide kinase / adenosylcobinamide-phosphate guanylyltransferase: M943_01350. Alternatively: Adenosyl cobinamide + GTP <=> Adenosyl cobinamide phosphate + GDP (R06558, EC 2.7.1.156). Catalysed by adenosylcobinamide kinase / adenosylcobinamide-phosphate guanylyltransferase: M943_01350.
  Alternative to steps 3-4: Adenosyl cobyrinate hexaamide => Adenosyl cobinamide phosphate. Adenosyl cobyrinate hexaamide + D-1-Aminopropan-2-ol O-phosphate + ATP <=> Adenosyl cobinamide phosphate + ADP + Orthophosphate (R06529, EC 6.3.1.10). Catalysed by adenosylcobinamide-phosphate synthase: M943_11575.
(5) Adenosyl cobinamide phosphate => Adenosine-GDP-cobinamide. Adenosyl cobinamide phosphate + GTP <=> Adenosine-GDP-cobinamide + Diphosphate (R05222, EC 2.7.7.62). Catalysed by adenosylcobinamide kinase / adenosylcobinamide-phosphate guanylyltransferase: M943_01350.
(6) New starting compound: Dimethylbenzimidazole => N1-(5-Phospho-alpha-D-ribosyl)-5,6-dimethylbenzimidazole. Nicotinate D-ribonucleotide + Dimethylbenzimidazole <=> Nicotinate + N1-(5-Phospho-alpha-D-ribosyl)-5,6-dimethylbenzimidazole + H+ (R04148, EC 2.4.2.21). Catalysed by nicotinate-nucleotide--dimethylbenzimidazole phosphoribosyltransferase: M943_11420.
(7) N1-(5-Phospho-alpha-D-ribosyl)-5,6-dimethylbenzimidazole => alpha-Ribazole. N1-(5-Phospho-alpha-D-ribosyl)-5,6-dimethylbenzimidazole + H2O <=> alpha-Ribazole + Orthophosphate (R04594, EC 3.1.3.73). Catalysed by ribonuclease H / adenosylcobalamin/alpha-ribazole phosphatase: M943_11535.
(8) Adenosine-GDP-cobinamide + alpha-Ribazole => Cobamide coenzyme. Cobamide coenzyme + GMP <=> Adenosine-GDP-cobinamide + alpha-Ribazole (R05223, EC 2.7.8.26). Catalysed by adenosylcobinamide-GDP ribazoletransferase: M943_11425.

Heme biosynthesis, bacteria, glutamyl-tRNA => coproporphyrin III => heme (module M00926, complete in this genome)
(1) L-Glutamyl-tRNA(Glu) => (S)-4-Amino-5-oxopentanoate. L-Glutamyl-tRNA(Glu) + NADPH + H+ <=> (S)-4-Amino-5-oxopentanoate + tRNA(Glu) + NADP+ (R04109, EC 1.2.1.70). Catalysed by glutamyl-tRNA reductase: M943_02650.
(2) (S)-4-Amino-5-oxopentanoate => 5-Aminolevulinate. 5-Aminolevulinate <=> (S)-4-Amino-5-oxopentanoate (R02272, EC 5.4.3.8). Catalysed by glutamate-1-semialdehyde 2,1-aminomutase: M943_02720.
(3) 5-Aminolevulinate => Porphobilinogen. 2 5-Aminolevulinate <=> Porphobilinogen + 2 H2O (R00036, EC 4.2.1.24). Catalysed by porphobilinogen synthase: M943_02665.
(4) Porphobilinogen => Hydroxymethylbilane. 4 Porphobilinogen + H2O <=> Hydroxymethylbilane + 4 Ammonia (R00084, EC 2.5.1.61). Catalysed by hydroxymethylbilane synthase: M943_02655.
(5) Hydroxymethylbilane => Uroporphyrinogen III. Hydroxymethylbilane <=> Uroporphyrinogen III + H2O (R03165, EC 4.2.1.75). Catalysed by uroporphyrinogen-III synthase: M943_01375; uroporphyrinogen III methyltransferase / synthase: M943_02660.
(6) Uroporphyrinogen III => Coproporphyrinogen III. Uroporphyrinogen III <=> Coproporphyrinogen III + 4 CO2 (R03197, EC 4.1.1.37). Catalysed by uroporphyrinogen decarboxylase: M943_13850.
(7) Coproporphyrinogen III => Coproporphyrin III. Coproporphyrinogen III + 3 Oxygen <=> Coproporphyrin III + 3 Hydrogen peroxide (R04178, EC 1.3.3.15). Catalysed by protoporphyrinogen/coproporphyrinogen III oxidase: M943_13845.
(8) Coproporphyrin III => Fe-coproporphyrin III. Fe-coproporphyrin III + 2 H+ <=> Coproporphyrin III + Fe2+ (R11329, EC 4.99.1.9). Catalysed by protoporphyrin/coproporphyrin ferrochelatase: M943_07785.
(9) Fe-coproporphyrin III => Heme. Fe-coproporphyrin III + 2 Hydrogen peroxide <=> Heme + 2 CO2 + 4 H2O (R11522, EC 1.3.98.5). Catalysed by hydrogen peroxide-dependent heme synthase: M943_13840.

Siroheme biosynthesis, glutamyl-tRNA => siroheme (module M00846, complete in this genome)
(1) L-Glutamyl-tRNA(Glu) => (S)-4-Amino-5-oxopentanoate. Reaction R04109 (M943_02650), as in step 1 of module M00926.
(2) (S)-4-Amino-5-oxopentanoate => 5-Aminolevulinate. Reaction R02272 (M943_02720), as in step 2 of module M00926.
(3) 5-Aminolevulinate => Porphobilinogen. Reaction R00036 (M943_02665), as in step 3 of module M00926.
(4) Porphobilinogen => Hydroxymethylbilane. Reaction R00084 (M943_02655), as in step 4 of module M00926.
(5) Hydroxymethylbilane => Uroporphyrinogen III. Reaction R03165 (M943_01375, M943_02660), as in step 5 of module M00926.
(6) Uroporphyrinogen III => Precorrin 2. 2 S-Adenosyl-L-methionine + Uroporphyrinogen III <=> 2 S-Adenosyl-L-homocysteine + Precorrin 2 (R03194, EC 2.1.1.107). Catalysed by uroporphyrin-III C-methyltransferase / precorrin-2 dehydrogenase / sirohydrochlorin ferrochelatase: M943_14700; uroporphyrinogen III methyltransferase / synthase: M943_02660.
(7) Precorrin 2 => Sirohydrochlorin. Precorrin 2 + NAD+ <=> Sirohydrochlorin + NADH + H+ (R03947, EC 1.3.1.76). Catalysed by uroporphyrin-III C-methyltransferase / precorrin-2 dehydrogenase / sirohydrochlorin ferrochelatase: M943_14700.
(8) Sirohydrochlorin => Siroheme. Siroheme + 2 H+ <=> Fe2+ + Sirohydrochlorin (R02864, EC 4.99.1.4). Catalysed by uroporphyrin-III C-methyltransferase / precorrin-2 dehydrogenase / sirohydrochlorin ferrochelatase: M943_14700.

Pyrimidine ribonucleotide biosynthesis, UMP => UDP/UTP,CDP/CTP (module M00052, complete in this genome)
(1) UMP <=> UDP. ATP + UMP <=> ADP + UDP (R00158, EC 2.7.4.22). Catalysed by uridylate kinase: M943_14875.
(2) UDP <=> UTP. ATP + UDP <=> ADP + UTP (R00156, EC 2.7.4.6). Catalysed by nucleoside-diphosphate kinase: M943_12640.
(3) UTP => CTP. ATP + UTP + Ammonia <=> ADP + Orthophosphate + CTP (R00571, EC 6.3.4.2). Catalysed by CTP synthase: M943_08845. Alternatively: ATP + UTP + L-Glutamine + H2O <=> ADP + Orthophosphate + CTP + L-Glutamate (R00573, EC 6.3.4.2). Catalysed by CTP synthase: M943_08845.
(4) CTP <=> CDP. ATP + CDP <=> ADP + CTP (R00570, EC 2.7.4.6). Catalysed by nucleoside-diphosphate kinase: M943_12640.

NAD biosynthesis, aspartate => quinolinate => NAD (module M00115, complete in this genome)
(1) L-Aspartate => Iminoaspartate. L-Aspartate + Oxygen <=> Iminoaspartate + Hydrogen peroxide (R00481, EC 1.4.3.16). Catalysed by L-aspartate oxidase: M943_08315.
(2) Iminoaspartate => Quinolinate. Quinolinate + 2 H2O + Orthophosphate <=> Iminoaspartate + Glycerone phosphate (R04292, EC 2.5.1.72). Catalysed by quinolinate synthase: M943_08310.
(3) Quinolinate => Nicotinate D-ribonucleotide. Nicotinate D-ribonucleotide + Diphosphate + CO2 <=> Quinolinate + 5-Phospho-alpha-D-ribose 1-diphosphate (R03348, EC 2.4.2.19). Catalysed by nicotinate-nucleotide pyrophosphorylase (carboxylating): M943_08320.
(4) Nicotinate D-ribonucleotide => Deamino-NAD+. ATP + Nicotinate D-ribonucleotide <=> Diphosphate + Deamino-NAD+ (R03005, EC 2.7.7.18). Catalysed by nicotinate-nucleotide adenylyltransferase: M943_12510.
(5) Deamino-NAD+ => NAD+. ATP + Deamino-NAD+ + L-Glutamine + H2O <=> AMP + Diphosphate + NAD+ + L-Glutamate (R00257, EC 6.3.5.1). Catalysed by NAD+ synthase (glutamine-hydrolysing): M943_12605.

Pantothenate biosynthesis, valine/L-aspartate => pantothenate (module M00119, complete in this genome)
(1) L-Valine <=> 3-Methyl-2-oxobutanoic acid. L-Valine + 2-Oxoglutarate <=> 3-Methyl-2-oxobutanoic acid + L-Glutamate (R01214, EC 2.6.1.42). Catalysed by branched-chain amino acid aminotransferase: M943_11435.
(2) 3-Methyl-2-oxobutanoic acid => 2-Dehydropantoate. 5,10-Methylenetetrahydrofolate + 3-Methyl-2-oxobutanoic acid + H2O <=> Tetrahydrofolate + 2-Dehydropantoate (R01226, EC 2.1.2.11). Catalysed by 3-methyl-2-oxobutanoate hydroxymethyltransferase: M943_11520.
(3) 2-Dehydropantoate => (R)-Pantoate. (R)-Pantoate + NADP+ <=> 2-Dehydropantoate + NADPH + H+ (R02472, EC 1.1.1.169). Catalysed by 2-dehydropantoate 2-reductase: M943_13300.
(4) New starting compound: L-Aspartate => beta-Alanine. L-Aspartate <=> beta-Alanine + CO2 (R00489, EC 4.1.1.11). Catalysed by aspartate 1-decarboxylase: M943_18510.
(5) (R)-Pantoate + beta-Alanine => Pantothenate. ATP + (R)-Pantoate + beta-Alanine <=> AMP + Diphosphate + Pantothenate (R02473, EC 6.3.2.1). Catalysed by pantoate--beta-alanine ligase: M943_18515.

Coenzyme A biosynthesis, pantothenate => CoA (module M00120, complete in this genome)
(1) Pantothenate => D-4'-Phosphopantothenate. ATP + Pantothenate <=> ADP + D-4'-Phosphopantothenate (R03018, EC 2.7.1.33). Catalysed by type I pantothenate kinase: M943_05760; type III pantothenate kinase: M943_18505.
(2) D-4'-Phosphopantothenate => (R)-4'-Phosphopantothenoyl-L-cysteine. CTP + D-4'-Phosphopantothenate + L-Cysteine <=> CMP + Diphosphate + (R)-4'-Phosphopantothenoyl-L-cysteine (R04231, EC 6.3.2.5). Catalysed by phosphopantothenoylcysteine decarboxylase / phosphopantothenate---cysteine ligase: M943_07300.
(3) (R)-4'-Phosphopantothenoyl-L-cysteine => Pantetheine 4'-phosphate. (R)-4'-Phosphopantothenoyl-L-cysteine <=> Pantetheine 4'-phosphate + CO2 (R03269, EC 4.1.1.36). Catalysed by phosphopantothenoylcysteine decarboxylase / phosphopantothenate---cysteine ligase: M943_07300.
(4) Pantetheine 4'-phosphate => Dephospho-CoA. ATP + Pantetheine 4'-phosphate <=> Diphosphate + Dephospho-CoA (R03035, EC 2.7.7.3). Catalysed by pantetheine-phosphate adenylyltransferase: coaD (M943_15275).
(5) Dephospho-CoA => CoA. ATP + Dephospho-CoA <=> ADP + CoA (R00130, EC 2.7.1.24). Catalysed by dephospho-CoA kinase: coaE (M943_08505).

Biotin biosynthesis, pimeloyl-ACP/CoA => biotin (module M00123, complete in this genome)
(1) Pimeloyl-[acyl-carrier protein] => 8-Amino-7-oxononanoate. Pimeloyl-[acyl-carrier protein] + L-Alanine <=> 8-Amino-7-oxononanoate + Acyl-carrier protein + CO2 (R10124, EC 2.3.1.47). Catalysed by 8-amino-7-oxononanoate synthase: M943_00195, M943_08190.
(2) New starting compound: Pimeloyl-CoA => 8-Amino-7-oxononanoate. Pimeloyl-CoA + L-Alanine <=> 8-Amino-7-oxononanoate + CoA + CO2 (R03210, EC 2.3.1.47). Catalysed by 8-amino-7-oxononanoate synthase: M943_00195, M943_08190.
(3) 8-Amino-7-oxononanoate => 7,8-Diaminononanoate. S-Adenosyl-L-methionine + 8-Amino-7-oxononanoate <=> S-Adenosyl-4-methylthio-2-oxobutanoate + 7,8-Diaminononanoate (R03231, EC 2.6.1.62). Catalysed by adenosylmethionine---8-amino-7-oxononanoate aminotransferase: M943_08185.
(4) 7,8-Diaminononanoate => Dethiobiotin. ATP + 7,8-Diaminononanoate + CO2 <=> ADP + Orthophosphate + Dethiobiotin (R03182, EC 6.3.3.3). Catalysed by dethiobiotin synthetase: M943_08195.
(5) Dethiobiotin => Biotin. Dethiobiotin + Sulfur donor + 2 S-Adenosyl-L-methionine + 2 e- + 2 H+ <=> Biotin + 2 L-Methionine + 2 5'-Deoxyadenosine (R01078, EC 2.8.1.6). Catalysed by biotin synthase: M943_08285.

Adenine ribonucleotide biosynthesis, IMP => ADP,ATP (module M00049, complete in this genome)
(1) IMP => N6-(1,2-Dicarboxyethyl)-AMP. GTP + IMP + L-Aspartate <=> GDP + Orthophosphate + N6-(1,2-Dicarboxyethyl)-AMP (R01135, EC 6.3.4.4). Catalysed by adenylosuccinate synthase: M943_01865.
(2) N6-(1,2-Dicarboxyethyl)-AMP => AMP. N6-(1,2-Dicarboxyethyl)-AMP <=> Fumarate + AMP (R01083, EC 4.3.2.2). Catalysed by adenylosuccinate lyase: M943_04065.
(3) AMP => ADP. ATP + AMP <=> 2 ADP (R00127, EC 2.7.4.3). Catalysed by adenylate kinase: M943_03820.
(4) ADP => ATP. ATP + NDP <=> ADP + Nucleoside triphosphate (R00331, EC 2.7.4.6). Catalysed by nucleoside-diphosphate kinase: M943_12640.

Lipoic acid biosynthesis, plants and bacteria, octanoyl-ACP => dihydrolipoyl-E2/H (module M00881, complete in this genome)
(1) Octanoyl-[acp] => [Lipoyl-carrier protein E2]-N6-octanoyl-L-lysine. Octanoyl-[acp] + Lipoyl-carrier protein E2 <=> [Lipoyl-carrier protein E2]-N6-octanoyl-L-lysine + Acyl-carrier protein (R12427, EC 2.3.1.181). Catalysed by lipoyl(octanoyl) transferase: M943_11470.
(2) [Lipoyl-carrier protein E2]-N6-octanoyl-L-lysine => Enzyme N6-(dihydrolipoyl)lysine. [Lipoyl-carrier protein E2]-N6-octanoyl-L-lysine + [Fe-S] cluster scaffold protein carrying a [4Fe-4S]2+ cluster + 2 S-Adenosyl-L-methionine + 2 Reduced [2Fe-2S] ferredoxin + 8 H+ <=> Enzyme N6-(dihydrolipoyl)lysine + [Fe-S] cluster scaffold protein + 2 Hydrogen sulfide + 4 Fe2+ + 2 L-Methionine + 2 5'-Deoxyadenosine + 2 Oxidized [2Fe-2S] ferredoxin (R12423, EC 2.8.1.8). Catalysed by lipoyl synthase: M943_11475.
(3) From the substrate of step 1: Octanoyl-[acp] => [Glycine cleavage system H]-N6-octanoyl-L-lysine. Octanoyl-[acp] + Glycine cleavage system H <=> [Glycine cleavage system H]-N6-octanoyl-L-lysine + Acyl-carrier protein (R12428, EC 2.3.1.181). Catalysed by lipoyl(octanoyl) transferase: M943_11470.
(4) [Glycine cleavage system H]-N6-octanoyl-L-lysine => Dihydrolipoylprotein. [Glycine cleavage system H]-N6-octanoyl-L-lysine + [Fe-S] cluster scaffold protein carrying a [4Fe-4S]2+ cluster + 2 S-Adenosyl-L-methionine + 2 Reduced [2Fe-2S] ferredoxin + 8 H+ <=> Dihydrolipoylprotein + [Fe-S] cluster scaffold protein + 2 Hydrogen sulfide + 4 Fe2+ + 2 L-Methionine + 2 5'-Deoxyadenosine + 2 Oxidized [2Fe-2S] ferredoxin (R12424, EC 2.8.1.8). Catalysed by lipoyl synthase: M943_11475.

Heme biosynthesis, plants and bacteria, glutamate => heme (module M00121, partly present)
(1) L-Glutamate => L-Glutamyl-tRNA(Glu). tRNA(Glu) + L-Glutamate + ATP <=> L-Glutamyl-tRNA(Glu) + Diphosphate + AMP (R05578, EC 6.1.1.17). Catalysed by glutamyl-tRNA synthetase: M943_15420.
(2) L-Glutamyl-tRNA(Glu) => (S)-4-Amino-5-oxopentanoate. Reaction R04109 (M943_02650), as in step 1 of module M00926.
(3) (S)-4-Amino-5-oxopentanoate => 5-Aminolevulinate. Reaction R02272 (M943_02720), as in step 2 of module M00926.
(4) 5-Aminolevulinate => Porphobilinogen. Reaction R00036 (M943_02665), as in step 3 of module M00926.
(5) Porphobilinogen => Hydroxymethylbilane. Reaction R00084 (M943_02655), as in step 4 of module M00926.
(6) Hydroxymethylbilane => Uroporphyrinogen III. Reaction R03165 (M943_01375, M943_02660), as in step 5 of module M00926.
(7) Uroporphyrinogen III => Coproporphyrinogen III. Reaction R03197 (M943_13850), as in step 6 of module M00926.
(8) Coproporphyrinogen III => Protoporphyrinogen IX. Reaction R03220 or R06895. No gene is listed for this step.
(9) Protoporphyrinogen IX => Protoporphyrin. Protoporphyrinogen IX + 3 Oxygen <=> Protoporphyrin + 3 Hydrogen peroxide (R03222, EC 1.3.3.4). Catalysed by protoporphyrinogen/coproporphyrinogen III oxidase: M943_13845.
(10) Protoporphyrin => Heme. Protoporphyrin + Fe2+ <=> Heme + 2 H+ (R00310, EC 4.98.1.1). Catalysed by protoporphyrin/coproporphyrin ferrochelatase: M943_07785.

Riboflavin biosynthesis, plants and bacteria, GTP => riboflavin/FMN/FAD (module M00125, partly present)
(1) GTP => 2,5-Diamino-6-(5-phospho-D-ribosylamino)pyrimidin-4(3H)-one. GTP + 4 H2O <=> Formate + 2,5-Diamino-6-(5-phospho-D-ribosylamino)pyrimidin-4(3H)-one + 2 Orthophosphate (R00425, EC 3.5.4.25). Catalysed by 3,4-dihydroxy 2-butanone 4-phosphate synthase / GTP cyclohydrolase II: M943_07410, M943_10070.
(2) 2,5-Diamino-6-(5-phospho-D-ribosylamino)pyrimidin-4(3H)-one => 5-Amino-6-(5'-phosphoribosylamino)uracil. 2,5-Diamino-6-(5-phospho-D-ribosylamino)pyrimidin-4(3H)-one + H2O <=> 5-Amino-6-(5'-phosphoribosylamino)uracil + Ammonia (R03459, EC 3.5.4.26). Catalysed by diaminohydroxyphosphoribosylaminopyrimidine deaminase / 5-amino-6-(5-phosphoribosylamino)uracil reductase: M943_07390.
(3) 5-Amino-6-(5'-phosphoribosylamino)uracil => 5-Amino-6-(5'-phospho-D-ribitylamino)uracil. 5-Amino-6-(5'-phospho-D-ribitylamino)uracil + NADP+ <=> 5-Amino-6-(5'-phosphoribosylamino)uracil + NADPH + H+ (R03458, EC 1.1.1.193). Catalysed by diaminohydroxyphosphoribosylaminopyrimidine deaminase / 5-amino-6-(5-phosphoribosylamino)uracil reductase: M943_07390.
(4) 5-Amino-6-(5'-phospho-D-ribitylamino)uracil => 5-Amino-6-(1-D-ribitylamino)uracil. Reaction R07280. No gene is listed for this step.
(5) New starting compound: D-Ribulose 5-phosphate => L-3,4-Dihydroxybutan-2-one 4-phosphate. D-Ribulose 5-phosphate <=> L-3,4-Dihydroxybutan-2-one 4-phosphate + Formate (R07281, EC 4.1.99.12). Catalysed by 3,4-dihydroxy 2-butanone 4-phosphate synthase / GTP cyclohydrolase II: M943_07410, M943_10070.
(6) 5-Amino-6-(1-D-ribitylamino)uracil + L-3,4-Dihydroxybutan-2-one 4-phosphate => 6,7-Dimethyl-8-(D-ribityl)lumazine. 5-Amino-6-(1-D-ribitylamino)uracil + L-3,4-Dihydroxybutan-2-one 4-phosphate <=> 6,7-Dimethyl-8-(D-ribityl)lumazine + 2 H2O + Orthophosphate (R04457, EC 2.5.1.78). Catalysed by 6,7-dimethyl-8-ribityllumazine synthase: M943_07415.
(7) 6,7-Dimethyl-8-(D-ribityl)lumazine => Riboflavin. 2 6,7-Dimethyl-8-(D-ribityl)lumazine <=> Riboflavin + 5-Amino-6-(1-D-ribitylamino)uracil (R00066, EC 2.5.1.9). Catalysed by riboflavin synthase: M943_07405.
(8) Riboflavin => FMN. ATP + Riboflavin <=> ADP + FMN (R00549, EC 2.7.1.26). Catalysed by riboflavin kinase / FMN adenylyltransferase: M943_14390.
(9) FMN => FAD. ATP + FMN <=> Diphosphate + FAD (R00161, EC 2.7.7.2). Catalysed by riboflavin kinase / FMN adenylyltransferase: M943_14390.

Cobalamin biosynthesis, aerobic, uroporphyrinogen III => precorrin 2 => cobyrinate a,c-diamide (module M00925, partly present)
(1) Uroporphyrinogen III => Precorrin 2. Reaction R03194 (M943_14700, M943_02660), as in step 6 of module M00846.
(2) Precorrin 2 => Precorrin 3A. S-Adenosyl-L-methionine + Precorrin 2 <=> S-Adenosyl-L-homocysteine + Precorrin 3A + H+ (R03948, EC 2.1.1.130). Catalysed by precorrin-2 C20-methyltransferase / precorrin-3B C17-methyltransferase: M943_10710.
(3) Precorrin 3A => Precorrin 3B. Precorrin 3A + Oxygen + NADH + H+ <=> Precorrin 3B + NAD+ + H2O (R05217, EC 1.14.13.83). Catalysed by precorrin-3B synthase: M943_10700.
(4) Precorrin 3B => Precorrin 4. S-Adenosyl-L-methionine + Precorrin 3B <=> S-Adenosyl-L-homocysteine + Precorrin 4 (R05180, EC 2.1.1.131). Catalysed by precorrin-2 C20-methyltransferase / precorrin-3B C17-methyltransferase: M943_10710.
(5) Precorrin 4 => Precorrin 5. S-Adenosyl-L-methionine + Precorrin 4 <=> S-Adenosyl-L-homocysteine + Precorrin 5 (R05181, EC 2.1.1.133). Catalysed by precorrin-4/cobalt-precorrin-4 C11-methyltransferase: M943_10730.
(6) Precorrin 5 => Precorrin 6X. Reaction R05219. No gene is listed for this step.
(7) Precorrin 6X => Precorrin 6Y. Reaction R05150. No gene is listed for this step.
(8) Precorrin 6Y => Precorrin 8X. 2 S-Adenosyl-L-methionine + Precorrin 6Y <=> 2 S-Adenosyl-L-homocysteine + Precorrin 8X + CO2 (R05149, EC 2.1.1.132). Catalysed by precorrin-6B C5,15-methyltransferase / cobalt-precorrin-6B C5,C15-methyltransferase: M943_10735.
(9) Precorrin 8X <=> Hydrogenobyrinate (R05177, EC 5.4.99.61). Catalysed by precorrin-8X/cobalt-precorrin-8 methylmutase: M943_10705.
(10) Hydrogenobyrinate => Hydrogenobyrinate a,c diamide. Reaction R05224. No gene is listed for this step.
(11) Hydrogenobyrinate a,c diamide => Cob(II)yrinate a,c diamide. Hydrogenobyrinate a,c diamide + Cobalt ion + ATP + H2O <=> Cob(II)yrinate a,c diamide + Orthophosphate + ADP + H+ (R05227, EC 6.6.1.2). Catalysed by cobaltochelatase CobN: cobN (M943_10685).

Menaquinone biosynthesis, chorismate (+ polyprenyl-PP) => menaquinol (module M00116, partly present)
(1) Chorismate <=> Isochorismate. Reaction R01717. No gene is listed for this step.
(2) Isochorismate => 2-Succinyl-5-enolpyruvyl-6-hydroxy-3-cyclohexene-1-carboxylate. Isochorismate + 2-Oxoglutarate <=> 2-Succinyl-5-enolpyruvyl-6-hydroxy-3-cyclohexene-1-carboxylate + CO2 (R08165, EC 2.2.1.9). Catalysed by 2-succinyl-5-enolpyruvyl-6-hydroxy-3-cyclohexene-1-carboxylate synthase: M943_02875.
(3) 2-Succinyl-5-enolpyruvyl-6-hydroxy-3-cyclohexene-1-carboxylate => (1R,6R)-6-Hydroxy-2-succinylcyclohexa-2,4-diene-1-carboxylate. Reaction R08166. No gene is listed for this step.
